AGORA2 Acinetobacter baumannii OIFC143: Inositol phosphate metabolism
Organism: Acinetobacter baumannii OIFC143
3 reactions and 1 gene.

- Water + 1D-myo-inositol 1-phosphate(2-) => myo-inositol + hydrogenphosphate in the cytosol. Myo-Inositol 1-Phosphatase (EC 3.1.3.25), encoded by ACIN5143_RS15645.
- Water + 1D-myo-inositol 3-phosphate(2-) => myo-inositol + hydrogenphosphate in the cytosol. Myo-Inositol 3-Phosphatase (EC 3.1.3.25), encoded by ACIN5143_RS15645.
- Water + 1D-myo-inositol 4-phosphate(2-) => myo-inositol + hydrogenphosphate in the cytosol. Myo-Inositol 4-Phosphatase (EC 3.1.3.25), encoded by ACIN5143_RS15645.